One subsystem of Path2Models BMID000000142774, a genome-scale metabolic model of Flexibacter litoralis (strain ATCC 23117 / DSM 6794 / NBRC 15988 / NCIMB 1366 / Sio-4): 6 reactions and 3 genes.
The model assigns no subsystems; reactions are grouped by the KEGG pathway of their KEGG reaction, so a group may be only a fragment of its pathway. Arrows are two-way because the pipeline did not curate directions.

1. R07771, EC 2.7.7.63
   AMP + a [lipoyl-carrier protein] N6-lipoyl-L-lysine <=> lipoyl-AMP(1-) + apoprotein  (intracellular)
   Genes: Fleli_3889

2. ATP:lipoate adenylyltransferase, EC 2.7.7.63
   H(+) + lipoate + ATP <=> diphosphate(3-) + lipoyl-AMP(1-)  (intracellular)
   Genes: Fleli_3889

3. lipoyl-[acp]:protein N6-lipoyltransferase, EC 2.3.1.181
   holo-[acyl-carrier protein] + a [lipoyl-carrier protein] N6-lipoyl-L-lysine <=> Lipoyl-[acp] + apoprotein  (intracellular)
   Genes: Fleli_0221

4. octanoyl-[acp]:sulfur sulfurtransferase, EC 2.8.1.8
   2 5'-deoxyadenosine + 2 L-methionine zwitterion + Lipoyl-[acp] <=> 2 S-adenosyl-L-methionine + 2 a sulfur acceptor + octanoyl-[acyl-carrier protein]  (intracellular)
   Genes: Fleli_1186

5. protein N6-(octanoyl)lysine:sulfur sulfurtransferase, EC 2.8.1.8
   2 5'-deoxyadenosine + 2 L-methionine zwitterion + a [lipoyl-carrier protein] N6-lipoyl-L-lysine <=> 2 S-adenosyl-L-methionine + Protein N6-(octanoyl)lysine + 2 a sulfur acceptor  (intracellular)
   Genes: Fleli_1186

6. octanoyl-[acp]:protein N6-octanoyltransferase, EC 2.3.1.181
   apoprotein + octanoyl-[acyl-carrier protein] <=> Protein N6-(octanoyl)lysine + holo-[acyl-carrier protein]  (intracellular)
   Genes: Fleli_0221

Genes: Fleli_1186, Fleli_0221, Fleli_3889

Subsystem: Lipoic acid metabolism